One subsystem of AGORA2 Ruminococcaceae nov ERR1203965, a genome-scale metabolic model of Ruminococcaceae nov ERR1203965, version 2.01: 14 reactions and 14 genes.

- ATP + 5-Phospho-alpha-D-ribose 1-diphosphate → Diphosphate + 1-(5-Phosphoribosyl)-ATP in the cytosol. ATP phosphoribosyltransferase (EC 2.4.2.17), encoded by ERR1203965.contigs.RAST.CDS.1381.
- H2O + 1-(5-Phosphoribosyl)-ATP → H+ + Diphosphate + 1-(5-Phosphoribosyl)-AMP in the cytosol. phosphoribosyl-ATP pyrophosphatase (EC 3.6.1.31), encoded by (ERR1203965.contigs.RAST.CDS.1375 or ERR1203965.contigs.RAST.CDS.1376) and (ERR1203965.contigs.RAST.CDS.1375 or ERR1203965.contigs.RAST.CDS.1376).
- H2O + 1-(5-Phosphoribosyl)-AMP → 1-(5-Phosphoribosyl)-5-[(5-phosphoribosylamino)methylideneamino]imidazole-4-carboxamide in the cytosol. phosphoribosyl-AMP cyclohydrolase (EC 3.5.4.19), encoded by (ERR1203965.contigs.RAST.CDS.1375 or ERR1203965.contigs.RAST.CDS.1376) and (ERR1203965.contigs.RAST.CDS.1376 or ERR1203965.contigs.RAST.CDS.1375).
- 1-(5-Phosphoribosyl)-5-[(5-phosphoribosylamino)methylideneamino]imidazole-4-carboxamide ⇌ 5-[(5-phospho-1-deoxyribulos-1-ylamino)methylideneamino]-1-(5-phosphoribosyl)imidazole-4-carboxamide in the cytosol. 1-(5-phosphoribosyl)-5-[(5-phosphoribosylamino)methylideneamino)imidazole-4-carboxamide isomerase (EC 5.3.1.16), encoded by ERR1203965.contigs.RAST.CDS.1378.
- L-glutamine + 5-[(5-phospho-1-deoxyribulos-1-ylamino)methylideneamino]-1-(5-phosphoribosyl)imidazole-4-carboxamide → 5-Amino-1-(5-Phospho-D-ribosyl)imidazole-4-carboxamide + D-erythro-1-(Imidazol-4-yl)glycerol 3-phosphate + L-glutamate + H+ in the cytosol. Imidazole-glycerol-3-phosphate synthase (EC 2.4.2.-), encoded by ERR1203965.contigs.RAST.CDS.1379 and ERR1203965.contigs.RAST.CDS.1377.
- D-erythro-1-(Imidazol-4-yl)glycerol 3-phosphate → H2O + 3-(Imidazol-4-yl)-2-oxopropyl phosphate in the cytosol. imidazoleglycerol-phosphate dehydratase (EC 4.2.1.19), encoded by ERR1203965.contigs.RAST.CDS.1383.
- 2-Oxoglutarate + L-Histidinol phosphate ⇌ L-glutamate + 3-(Imidazol-4-yl)-2-oxopropyl phosphate in the cytosol. Histidinol-phosphate aminotransferase (EC 2.6.1.9), encoded by ERR1203965.contigs.RAST.CDS.1384 and unknown gene.
- H2O + L-Histidinol phosphate → L-Histidinol + phosphate in the cytosol. histidinol-phosphatase (EC 3.1.3.15), encoded by ERR1203965.contigs.RAST.CDS.1374.
- L-Histidinol + NAD+ ⇌ H+ + L-Histidinal + NADH in the cytosol. L-histidinol:NAD+ oxidoreductase, encoded by ERR1203965.contigs.RAST.CDS.1380.
- H2O + L-Histidinal + NAD+ → 2 H+ + L-histidine + NADH in the cytosol. L-histidinal:NAD+ oxidoreductase, encoded by ERR1203965.contigs.RAST.CDS.1380.
- H2O + imidazole-4-acetaldehyde + NAD+ → 2 H+ + imidazol-4-ylacetate + NADH in the cytosol. Imidazole Acetaldeyde Dehydrogenase (EC 1.2.1.3), encoded by ERR1203965.contigs.RAST.CDS.29.
- H2O + Indole-3-acetamide → indole-3-acetate + Ammonium in the cytosol. iad[c] amidohydrolase (EC 3.5.1.4), encoded by ERR1203965.contigs.RAST.CDS.3087.
- H2O + Urocanate → 4-Imidazolone-5-propanoate in the cytosol. Urocanase (EC 4.2.1.49), encoded by ERR1203965.contigs.RAST.CDS.2243.
- 4-Imidazolone-5-propanoate + H2O → N-Formimidoyl-L-glutamate + H+ in the cytosol. Imidazolonepropionase (EC 3.5.2.7), encoded by ERR1203965.contigs.RAST.CDS.2242.

Genes: ERR1203965.contigs.RAST.CDS.1381, ERR1203965.contigs.RAST.CDS.1380, ERR1203965.contigs.RAST.CDS.1374, ERR1203965.contigs.RAST.CDS.1384, ERR1203965.contigs.RAST.CDS.1379, ERR1203965.contigs.RAST.CDS.1377, ERR1203965.contigs.RAST.CDS.1383, ERR1203965.contigs.RAST.CDS.29, ERR1203965.contigs.RAST.CDS.3087, ERR1203965.contigs.RAST.CDS.2242, ERR1203965.contigs.RAST.CDS.1375, ERR1203965.contigs.RAST.CDS.1376, ERR1203965.contigs.RAST.CDS.1378, ERR1203965.contigs.RAST.CDS.2243

Subsystem: Histidine metabolism